Pathway: Sulfur cycle - Metabacillus rhizosphaerae
KEGG pathway mrl01320
Organism: Metabacillus rhizosphaerae (Prokaryotes > Bacteria > Bacilli > Metabacillus)
Genes are placed on KEGG's reference pathway by orthology. The organism may not use every step.
Class: Pathway map

[Assimilatory sulfate reduction, sulfate => H2S (module M00176, complete in this genome)]
1) Sulfate => Adenylyl sulfate. ATP + Sulfate <=> Diphosphate + Adenylyl sulfate (R00529, EC 2.7.7.4). Catalysed by sulfate adenylyltransferase: sat (WCV66_20125), sat (WCV66_25495).
2) Adenylyl sulfate => 3'-Phosphoadenylyl sulfate. ATP + Adenylyl sulfate <=> ADP + 3'-Phosphoadenylyl sulfate (R00509, EC 2.7.1.25). Catalysed by adenylylsulfate kinase: cysC (WCV66_20120), cysC (WCV66_25500).
3) 3'-Phosphoadenylyl sulfate => Sulfite. Thioredoxin + 3'-Phosphoadenylyl sulfate <=> Thioredoxin disulfide + Sulfite + Adenosine 3',5'-bisphosphate (R02021, EC 1.8.4.8). Catalysed by phosphoadenosine phosphosulfate reductase: WCV66_20135.
4) Sulfite => Hydrogen sulfide. Hydrogen sulfide + 3 NADP+ + 3 H2O <=> Sulfite + 3 NADPH + 3 H+ (R00858, EC 1.8.1.2). Catalysed by sulfite reductase (NADPH) flavoprotein alpha-component: WCV66_22510; sulfite reductase (NADPH) hemoprotein beta-component: cysI (WCV66_22505).

[Further reactions]
  Hydrogen sulfide => L-Cysteine. O-Acetyl-L-serine + Hydrogen sulfide <=> L-Cysteine + Acetate (R00897, EC 2.5.1.47). Catalysed by cysteine synthase: cysK (WCV66_03075).

[Other genes on the map]
  WCV66_15035: DoxX family protein [K16937; EC 1.8.5.2]

[Modules complete in this genome]
  Cysteine biosynthesis, serine => cysteine (M00021)
  Assimilatory sulfate reduction, sulfate => H2S (M00176)
